Oxidative Phosphorylation in an organism or community that the file does not name
Subsystem of SRR9222218.asm1 (Gibbons-Lab/2021_microbiome_course_data), a genome-scale metabolic model of an organism or community that the file does not name. It holds 18 reactions and 22 genes.
The model file names no subsystems; reactions are grouped by the subsystem or pathway that their identifiers have in BiGG, VMH, KEGG or MetaCyc, so a group may be only a fragment of its pathway.

- ADP [cytosol] + 4 H+ [periplasm] + Phosphate [cytosol] ⇌ ATP [cytosol] + H2O [cytosol] + 3 H+ [cytosol]. ATP synthase (four protons for one ATP) (periplasm) (EC 3.6.3.14), encoded by (k141_180_51 and k141_180_52 and k141_180_57) or (k141_180_52 and k141_180_53 and k141_180_57) or (k141_180_51 and k141_180_52 and k141_180_53 and k141_180_57). MetaNetX MNXR96136.
- ATP [cytosol] + Calcium [extracellular space] + H2O [cytosol] → ADP [cytosol] + Calcium [cytosol] + H+ [cytosol] + Phosphate [cytosol]. Calcium transport via ABC system (EC 3.6.3.8), encoded by k141_114_4 or k141_114_53. Rhea 18105, 18106; MetaNetX MNXR96434.
- 2 H+ [cytosol] + 0.5 O2 [cytosol] + Ubiquinol-8 [cytosol] → H2O [cytosol] + 2 H+ [extracellular space] + Ubiquinone-8 [cytosol]. Cytochrome oxidase bd (ubiquinol-8: 2 protons), encoded by k141_215_7. MetaNetX MNXR97031.
- Glycerol 3-phosphate + Ubiquinone-8 → Dihydroxyacetone phosphate + Ubiquinol-8 in the cytosol. Glycerol-3-phosphate dehydrogenase (ubiquinone-8), encoded by k141_98_10. Rhea 28751, 28752; MetaNetX MNXR99880.
- 4 H+ [cytosol] + NADH [cytosol] + Ubiquinone-8 [cytosol] → 3 H+ [periplasm] + NAD+ [cytosol] + Ubiquinol-8 [cytosol]. NADH dehydrogenase (ubiquinone-8 & 3 protons) (periplasm) (EC 1.6.5.3), encoded by k141_78_4. MetaNetX MNXR101864.
- 2-Demethylmenaquinone 8 [cytosol] + 4 H+ [cytosol] + NADH [cytosol] → 2-Demethylmenaquinol 8 [cytosol] + 3 H+ [periplasm] + NAD+ [cytosol]. NADH dehydrogenase (demethylmenaquinone-8 & 3 protons) (periplasm) (EC 1.6.5.3), encoded by k141_78_4. MetaNetX MNXR101866.
- H+ + NADH + Ubiquinone-8 → NAD+ + Ubiquinol-8 in the cytosol. NADH dehydrogenase (ubiquinone-8 ), encoded by k141_78_4. Rhea 29107, 29108; MetaNetX MNXR101872.
- NAD+ + NADPH → NADH + NADP+ in the cytosol. NAD transhydrogenase (EC 1.6.1.1, 1.6.1.2, 1.6.1.3), encoded by k141_104_67. Rhea 11692, 11693; KEGG R00112; MetaNetX MNXR101898.
- 5 H+ + 3 NADH + Nitrite → 2 H2O + 3 NAD+ + Ammonium in the cytosol. Nitrite Reductase (NADH) (EC 1.7.1.15, 1.7.1.4), encoded by k141_132_5 or k141_237_77. Rhea 24628, 24629; KEGG R00787; MetaNetX MNXR102062.
- ATP + Phosphate → ADP + Diphosphate in the cytosol. Polyphosphate kinase, encoded by k141_213_132 or k141_215_2.
- ATP + Diphosphate → ADP + Inorganic triphosphate in the cytosol. Polyphosphate kinase, encoded by k141_213_132 or k141_215_2.
- H+ + NADPH + Oxidized thioredoxin → NADP+ + Reduced thioredoxin in the cytosol. Thioredoxin reductase (NADPH) (EC 1.6.4.5, 1.8.1.9), encoded by k141_118_4 or k141_170_10 or k141_170_11 or k141_75_12 or (k141_118_4 and k141_170_10) or (k141_106_12 and k141_118_4 and k141_170_10). KEGG R02016; MetaNetX MNXR104766.
- Ubiquinol-8 [cytosol] + Trithionate [extracellular space] → 4 H+ [cytosol] + Ubiquinone-8 [cytosol] + Sulfite [extracellular space] + Thiosulfate [extracellular space]. Trithionate Reductase, encoded by k141_237_78. MetaNetX MNXR104974.
- 2 H+ [cytosol] + Menaquinol 8 [cytosol] + 0.5 O2 [cytosol] → H2O [cytosol] + 2 H+ [periplasm] + Menaquinone 8 [cytosol]. Cytochrome oxidase bd (menaquinol-8: 2 protons) (periplasm), encoded by k141_144_16 and k141_215_7. MetaNetX MNXR97032.
- H+ + Menaquinone 8 + NADH → Menaquinol 8 + NAD+ in the cytosol. NADH dehydrogenase (menaquinone-8 & 0 protons), encoded by k141_78_4. Rhea 29243, 29244; MetaNetX MNXR101863.
- Menaquinol 8 [cytosol] + Trithionate [periplasm] → 4 H+ [cytosol] + Menaquinone 8 [cytosol] + Sulfite [periplasm] + Thiosulfate [periplasm]. Trithionate Reductase, encoded by k141_237_78. MetaNetX MNXR104973.
- 4 H+ [cytosol] + Menaquinone 8 [cytosol] + NADH [cytosol] → 3 H+ [periplasm] + Menaquinol 8 [cytosol] + NAD+ [cytosol]. NADH dehydrogenase (menaquinone-8 & 3 protons) (periplasm) (EC 1.6.5.3), encoded by k141_78_4. MetaNetX MNXR101865.
- H+ + Menaquinone 8 + NADPH → Menaquinol 8 + NADP+ in the cytosol. NADPH Quinone Reductase (Menaquinone-8), encoded by k141_182_1. Rhea 29115, 29116; MetaNetX MNXR101892.